Lactobacillus parabuchneri strain FAM23282 (Tjmoutinho/Lactobacillus): Transport
Organism: Lentilactobacillus parabuchneri
99 reactions and 92 genes.
The model file names no subsystems; reactions are grouped by the subsystem or pathway that their identifiers have in BiGG, VMH, KEGG or MetaCyc, so a group may be only a fragment of its pathway.

1. hydrogenase (ubiquinone-8: 2 protons) (rxn10118_c), EC 1.18.99.1
   2 H+ [cytosol] + H2 [cytosol] + Ubiquinone-8 [cytosol] → 2 H+ [extracellular] + Ubiquinol-8 [cytosol]
   Genes: 152331_._25_._peg_._1624

2. L-methionine R-oxide transport via ABC system (rxn05614_c)
   H2O [cytosol] + ATP [cytosol] + L-methionine R-oxide [extracellular] → ADP [cytosol] + Phosphate [cytosol] + H+ [cytosol] + L-methionine R-oxide [cytosol]
   Genes: (152331_._25_._peg_._1254 or 152331_._25_._peg_._2293) and (152331_._25_._peg_._1255 or 152331_._25_._peg_._2292)

3. Lead (Pb+2) ABC transporter (rxn10344_c)
   H2O [cytosol] + ATP [cytosol] + Pb [cytosol] → ADP [cytosol] + Phosphate [cytosol] + H+ [cytosol] + Pb [extracellular]
   Genes: 152331_._25_._peg_._1455 or 152331_._25_._peg_._448 or 152331_._25_._peg_._600

4. glycine transport in/out via proton symport (rxn05582_c), EC 2.A.3.1.-
   Glycine [extracellular] + H+ [extracellular] ⇌ Glycine [cytosol] + H+ [cytosol]
   Genes: 152331_._25_._peg_._1891 or 152331_._25_._peg_._2214 or 152331_._25_._peg_._777

5. oligopeptide-transporting ATPase (rxn05542_c), EC 3.6.3.23, 3.A.1.5.-
   H2O [cytosol] + ATP [cytosol] + L-alanylglycine [extracellular] → ADP [cytosol] + Phosphate [cytosol] + H+ [cytosol] + L-alanylglycine [cytosol]
   Genes: (152331_._25_._peg_._1364 or 152331_._25_._peg_._937 or 152331_._25_._peg_._938) or (152331_._25_._peg_._1362 or 152331_._25_._peg_._940) or (152331_._25_._peg_._1363 or 152331_._25_._peg_._936) or (152331_._25_._peg_._1359 or 152331_._25_._peg_._1360 or 152331_._25_._peg_._1919 or 152331_._25_._peg_._2006 or 152331_._25_._peg_._503 or 152331_._25_._peg_._570 or 152331_._25_._peg_._645 or 152331_._25_._peg_._654 or 152331_._25_._peg_._680 or 152331_._25_._peg_._941)

6. Dipeptide transport via ABC system (ala-thr) (rxn05545_c), EC 3.A.1.5.-
   H2O [cytosol] + ATP [cytosol] + ala-L-Thr-L [extracellular] → ADP [cytosol] + Phosphate [cytosol] + H+ [cytosol] + ala-L-Thr-L [cytosol]
   Genes: (152331_._25_._peg_._1364 or 152331_._25_._peg_._937 or 152331_._25_._peg_._938) or (152331_._25_._peg_._1362 or 152331_._25_._peg_._940) or (152331_._25_._peg_._1363 or 152331_._25_._peg_._936) or (152331_._25_._peg_._1359 or 152331_._25_._peg_._1360 or 152331_._25_._peg_._1919 or 152331_._25_._peg_._2006 or 152331_._25_._peg_._503 or 152331_._25_._peg_._570 or 152331_._25_._peg_._645 or 152331_._25_._peg_._654 or 152331_._25_._peg_._680 or 152331_._25_._peg_._941)

7. Dipeptide transport via ABC system (ala-glu) (rxn05541_c), EC 3.A.1.5.-
   H2O [cytosol] + ATP [cytosol] + ala-L-glu-L [extracellular] → ADP [cytosol] + Phosphate [cytosol] + H+ [cytosol] + ala-L-glu-L [cytosol]
   Genes: (152331_._25_._peg_._1364 or 152331_._25_._peg_._937 or 152331_._25_._peg_._938) or (152331_._25_._peg_._1362 or 152331_._25_._peg_._940) or (152331_._25_._peg_._1363 or 152331_._25_._peg_._936) or (152331_._25_._peg_._1359 or 152331_._25_._peg_._1360 or 152331_._25_._peg_._1919 or 152331_._25_._peg_._2006 or 152331_._25_._peg_._503 or 152331_._25_._peg_._570 or 152331_._25_._peg_._645 or 152331_._25_._peg_._654 or 152331_._25_._peg_._680 or 152331_._25_._peg_._941)

8. salicin transport via PEP:Pyr PTS (rxn05647_c)
   Phosphoenolpyruvate [cytosol] + Salicin [extracellular] ⇌ Pyruvate [cytosol] + Salicin-6P [cytosol]
   Genes: 152331_._25_._peg_._1613

9. D-glucosamine transport via PEP:Pyr PTS (rxn05569_c)
   Phosphoenolpyruvate [cytosol] + GLUM [extracellular] ⇌ Pyruvate [cytosol] + D-Glucosamine phosphate [cytosol]
   Genes: 152331_._25_._peg_._1613

10. D-fructose transport via PEP:Pyr PTS (rxn05560_c)
   Phosphoenolpyruvate [cytosol] + D-Fructose [extracellular] ⇌ Pyruvate [cytosol] + D-fructose-1-phosphate [cytosol]
   Genes: 152331_._25_._peg_._1613

11. mannitol transport via PEP:Pyr PTS (rxn05617_c)
   Phosphoenolpyruvate [cytosol] + D-Mannitol [extracellular] ⇌ Pyruvate [cytosol] + D-mannitol-1-phosphate [cytosol]
   Genes: 152331_._25_._peg_._1613

12. maltose transport via PEP:Pyr PTS (rxn05607_c)
   Phosphoenolpyruvate [cytosol] + Maltose [extracellular] ⇌ Pyruvate [cytosol] + maltose-6-phosphate [cytosol]
   Genes: 152331_._25_._peg_._1613

13. sucrose transport via PEP:Pyr PTS (rxn05655_c)
   Phosphoenolpyruvate [cytosol] + Sucrose [extracellular] ⇌ Pyruvate [cytosol] + 6-Phosphosucrose [cytosol]
   Genes: 152331_._25_._peg_._1613 and 152331_._25_._peg_._824 and 152331_._25_._peg_._824

14. Galactitol transport via PEP:Pyr PTS (rxn05567_c)
   Phosphoenolpyruvate [cytosol] + Dulcose [extracellular] ⇌ Pyruvate [cytosol] + Galactitol 1-phosphate [cytosol]
   Genes: 152331_._25_._peg_._1613

15. N-Acetyl-D-glucosamine transport via PEP:Pyr PTS (rxn05485_c)
   Phosphoenolpyruvate [cytosol] + N-Acetyl-D-glucosamine [extracellular] ⇌ Pyruvate [cytosol] + N-Acetyl-D-glucosamine 6-phosphate [cytosol]
   Genes: 152331_._25_._peg_._1613

16. arbutin transport via PEP:Pyr PTS (rxn05501_c)
   Phosphoenolpyruvate [cytosol] + Ursin [extracellular] ⇌ Pyruvate [cytosol] + Arbutin-6P [cytosol]
   Genes: 152331_._25_._peg_._1613

17. D-sorbitol transport via PEP:Pyr PTS (rxn10184_c)
   Phosphoenolpyruvate [cytosol] + Sorbitol [extracellular] ⇌ Pyruvate [cytosol] + Sorbitol 6-phosphate [cytosol]
   Genes: 152331_._25_._peg_._1613

18. D-mannose transport via PEP:Pyr PTS (rxn05610_c)
   Phosphoenolpyruvate [cytosol] + D-Mannose [extracellular] ⇌ Pyruvate [cytosol] + D-mannose-6-phosphate [cytosol]
   Genes: 152331_._25_._peg_._1764 or (152331_._25_._peg_._1613 and 152331_._25_._peg_._1762 and 152331_._25_._peg_._1762 and 152331_._25_._peg_._1763)

19. D-glucose transport via PEP:Pyr PTS (rxn05226_c)
   D-Glucose [extracellular] + Phosphoenolpyruvate [cytosol] ⇌ Pyruvate [cytosol] + D-glucose-6-phosphate [cytosol]
   Genes: 152331_._25_._peg_._1613

20. trehalose transport via PEP:Pyr PTS (rxn02005_c)
   Phosphoenolpyruvate [cytosol] + TRHL [extracellular] ⇌ Pyruvate [cytosol] + Trehalose 6-phosphate [cytosol]
   Genes: 152331_._25_._peg_._1613

21. Cadmium-translocating P-type ATPase (rxn05516_c), EC 3.6.3.3, 3.6.3.46, 3.A.3.-.-
   H2O [cytosol] + ATP [cytosol] + Cd2+ [cytosol] → ADP [cytosol] + Phosphate [cytosol] + H+ [cytosol] + Cd2+ [extracellular]
   Genes: 152331_._25_._peg_._1455 or 152331_._25_._peg_._448 or 152331_._25_._peg_._600

22. ATP phosphohydrolase (glycerol-3-phosphate-importing) (rxn05158_c), EC 3.6.3.20, 7.6.2.j
   H2O [cytosol] + ATP [cytosol] + Glycerol-3-phosphate [extracellular] → ADP [cytosol] + Phosphate [cytosol] + H+ [cytosol] + Glycerol-3-phosphate [cytosol]
   Genes: 152331_._25_._peg_._662 or 152331_._25_._peg_._660 or 152331_._25_._peg_._661

23. H2Ot5 (rxn05319_c)
   H2O [cytosol] → H2O [extracellular]

24. Na+/glutamate symport (rxn05298_c)
   L-Glutamate [extracellular] + Na+ [extracellular] ⇌ L-Glutamate [cytosol] + Na+ [cytosol]
   Genes: 152331_._25_._peg_._990

25. NAD(P) transhydrogenase (rxn10125_c), EC 1.6.1.1
   NADH [cytosol] + NADP [cytosol] + 2 H+ [extracellular] ⇌ NAD [cytosol] + NADPH [cytosol] + 2 H+ [cytosol]
   Genes: (152331_._25_._peg_._1338 or 152331_._25_._peg_._1339) and 152331_._25_._peg_._1340

26. oligopeptide-transporting ATPase (rxn05539_c), EC 3.6.3.23, 3.A.1.5.-
   H2O [cytosol] + ATP [cytosol] + Cys-Gly [extracellular] → ADP [cytosol] + Phosphate [cytosol] + H+ [cytosol] + Cys-Gly [cytosol]
   Genes: (152331_._25_._peg_._1364 or 152331_._25_._peg_._937 or 152331_._25_._peg_._938) or (152331_._25_._peg_._1362 or 152331_._25_._peg_._940) or (152331_._25_._peg_._1363 or 152331_._25_._peg_._936) or (152331_._25_._peg_._1359 or 152331_._25_._peg_._1360 or 152331_._25_._peg_._1919 or 152331_._25_._peg_._2006 or 152331_._25_._peg_._503 or 152331_._25_._peg_._570 or 152331_._25_._peg_._645 or 152331_._25_._peg_._654 or 152331_._25_._peg_._680 or 152331_._25_._peg_._941)

27. D-gluconate transport via proton symport, reversible (rxn05571_c)
   H+ [extracellular] + GLCN [extracellular] ⇌ H+ [cytosol] + GLCN [cytosol]
   Genes: 152331_._25_._peg_._1585

28. Ammonia transport via diffusion (rxn05466_c)
   NH3 [extracellular] ⇌ NH3 [cytosol]
   Genes: 152331_._25_._peg_._408

29. arginine/ornithine antiporter (rxn10131_c)
   L-Arginine [extracellular] + Ornithine [cytosol] ⇌ L-Arginine [cytosol] + Ornithine [extracellular]
   Genes: 152331_._25_._peg_._1308 or 152331_._25_._peg_._299 or 152331_._25_._peg_._682

30. oligopeptide-transporting ATPase (rxn05535_c), EC 3.6.3.23, 3.A.1.5.-
   H2O [cytosol] + ATP [cytosol] + Gly-Met [extracellular] → ADP [cytosol] + Phosphate [cytosol] + H+ [cytosol] + Gly-Met [cytosol]
   Genes: (152331_._25_._peg_._1364 or 152331_._25_._peg_._937 or 152331_._25_._peg_._938) or (152331_._25_._peg_._1362 or 152331_._25_._peg_._940) or (152331_._25_._peg_._1363 or 152331_._25_._peg_._936) or (152331_._25_._peg_._1359 or 152331_._25_._peg_._1360 or 152331_._25_._peg_._1919 or 152331_._25_._peg_._2006 or 152331_._25_._peg_._503 or 152331_._25_._peg_._570 or 152331_._25_._peg_._645 or 152331_._25_._peg_._654 or 152331_._25_._peg_._680 or 152331_._25_._peg_._941)

31. phosphate-transporting ATPase (rxn05145_c), EC 3.6.3.27, 3.A.1.7.-, 7.3.2.1
   H2O [cytosol] + ATP [cytosol] + Phosphate [extracellular] ⇌ ADP [cytosol] + 2 Phosphate [cytosol] + H+ [cytosol]
   Genes: (152331_._25_._peg_._1067 or 152331_._25_._peg_._1827 or 152331_._25_._peg_._816) and (152331_._25_._peg_._1828 or 152331_._25_._peg_._817) and (152331_._25_._peg_._1829 or 152331_._25_._peg_._818) and (152331_._25_._peg_._1830 or 152331_._25_._peg_._1831 or 152331_._25_._peg_._819 or 152331_._25_._peg_._820)

32. nonpolar-amino-acid-transporting ATPase (rxn05219_c), EC 3.6.3.22
   H2O [cytosol] + ATP [cytosol] + L-Methionine [extracellular] → ADP [cytosol] + Phosphate [cytosol] + L-Methionine [cytosol] + H+ [cytosol]
   Genes: (152331_._25_._peg_._1254 or 152331_._25_._peg_._2293) and (152331_._25_._peg_._1255 or 152331_._25_._peg_._2292)

33. cytochrome oxidase bo3 (ubiquinol-8: 2.5 protons) (rxn10113_c)
   0.5 O2 [cytosol] + 2.5 H+ [cytosol] + Ubiquinol-8 [cytosol] → H2O [cytosol] + 2.5 H+ [extracellular] + Ubiquinone-8 [cytosol]
   Genes: 152331_._25_._peg_._1624 and 152331_._25_._peg_._1625

34. zinc transport via ABC system (rxn05150_c), EC 3.A.1.15.-, 7.2.2.s
   H2O [cytosol] + ATP [cytosol] + Zn2+ [extracellular] → ADP [cytosol] + Phosphate [cytosol] + Zn2+ [cytosol] + H+ [cytosol]
   Genes: 152331_._25_._peg_._1644

35. oligopeptide-transporting ATPase (rxn05533_c), EC 3.6.3.23, 3.A.1.5.-
   H2O [cytosol] + ATP [cytosol] + ala-L-asp-L [extracellular] → ADP [cytosol] + Phosphate [cytosol] + H+ [cytosol] + ala-L-asp-L [cytosol]
   Genes: (152331_._25_._peg_._1364 or 152331_._25_._peg_._937 or 152331_._25_._peg_._938) or (152331_._25_._peg_._1362 or 152331_._25_._peg_._940) or (152331_._25_._peg_._1363 or 152331_._25_._peg_._936) or (152331_._25_._peg_._1359 or 152331_._25_._peg_._1360 or 152331_._25_._peg_._1919 or 152331_._25_._peg_._2006 or 152331_._25_._peg_._503 or 152331_._25_._peg_._570 or 152331_._25_._peg_._645 or 152331_._25_._peg_._654 or 152331_._25_._peg_._680 or 152331_._25_._peg_._941)

36. Gly-Phe ABC transporters (rxn12850_c), EC 3.A.1.5.-
   H2O [cytosol] + ATP [cytosol] + Gly-Phe [extracellular] → ADP [cytosol] + Phosphate [cytosol] + H+ [cytosol] + Gly-Phe [cytosol]
   Genes: (152331_._25_._peg_._1364 or 152331_._25_._peg_._937 or 152331_._25_._peg_._938) or (152331_._25_._peg_._1362 or 152331_._25_._peg_._940) or (152331_._25_._peg_._1363 or 152331_._25_._peg_._936) or (152331_._25_._peg_._1359 or 152331_._25_._peg_._1360 or 152331_._25_._peg_._1919 or 152331_._25_._peg_._2006 or 152331_._25_._peg_._503 or 152331_._25_._peg_._570 or 152331_._25_._peg_._645 or 152331_._25_._peg_._654 or 152331_._25_._peg_._680 or 152331_._25_._peg_._941)

37. D-serine transport via proton symport (rxn05649_c), EC 2.A.3.1.-
   H+ [extracellular] + D-Serine [extracellular] ⇌ H+ [cytosol] + D-Serine [cytosol]
   Genes: 152331_._25_._peg_._1891 or 152331_._25_._peg_._2214 or 152331_._25_._peg_._777

38. SERt2 (rxn05307_c), EC 2.A.42.-.-
   L-Serine [extracellular] + H+ [extracellular] ⇌ L-Serine [cytosol] + H+ [cytosol]
   Genes: 152331_._25_._peg_._1891 or 152331_._25_._peg_._2214 or 152331_._25_._peg_._777

39. D-xylose transport in via proton symport (rxn05671_c)
   H+ [extracellular] + Xylose [extracellular] ⇌ H+ [cytosol] + Xylose [cytosol]
   Genes: (152331_._25_._peg_._1328 or 152331_._25_._peg_._371) or 152331_._25_._peg_._1078

40. D-methionine transport via ABC system (rxn05183_c), EC 7.4.2.j
   H2O [cytosol] + ATP [cytosol] + D-Methionine [extracellular] → ADP [cytosol] + Phosphate [cytosol] + H+ [cytosol] + D-Methionine [cytosol]
   Genes: (152331_._25_._peg_._1254 or 152331_._25_._peg_._2293) and (152331_._25_._peg_._1255 or 152331_._25_._peg_._2292)

41. Butyro-betaine ABC transport (rxn05193_c)
   H2O [cytosol] + ATP [cytosol] + Butyro-betaine [extracellular] → ADP [cytosol] + Phosphate [cytosol] + H+ [cytosol] + Butyro-betaine [cytosol]
   Genes: (152331_._25_._peg_._1177 or 152331_._25_._peg_._1562) and (152331_._25_._peg_._1177 or 152331_._25_._peg_._1563) and 152331_._25_._peg_._1561

42. Gly-Cys ABC transporters (rxn12848_c), EC 3.A.1.5.-
   H2O [cytosol] + ATP [cytosol] + Gly-Cys [extracellular] → ADP [cytosol] + Phosphate [cytosol] + H+ [cytosol] + Gly-Cys [cytosol]
   Genes: (152331_._25_._peg_._1364 or 152331_._25_._peg_._937 or 152331_._25_._peg_._938) or (152331_._25_._peg_._1362 or 152331_._25_._peg_._940) or (152331_._25_._peg_._1363 or 152331_._25_._peg_._936) or (152331_._25_._peg_._1359 or 152331_._25_._peg_._1360 or 152331_._25_._peg_._1919 or 152331_._25_._peg_._2006 or 152331_._25_._peg_._503 or 152331_._25_._peg_._570 or 152331_._25_._peg_._645 or 152331_._25_._peg_._654 or 152331_._25_._peg_._680 or 152331_._25_._peg_._941)

43. Xanthine ion-coupled transport (rxn05202_c), EC 2.A.40.-.-
   H+ [extracellular] + XAN [extracellular] ⇌ H+ [cytosol] + XAN [cytosol]
   Genes: 152331_._25_._peg_._166 or 152331_._25_._peg_._308

44. oligopeptide-transporting ATPase (rxn05547_c), EC 3.6.3.23, 3.A.1.5.-
   H2O [cytosol] + ATP [cytosol] + Gly-Gln [extracellular] → ADP [cytosol] + Phosphate [cytosol] + H+ [cytosol] + Gly-Gln [cytosol]
   Genes: (152331_._25_._peg_._1364 or 152331_._25_._peg_._937 or 152331_._25_._peg_._938) or (152331_._25_._peg_._1362 or 152331_._25_._peg_._940) or (152331_._25_._peg_._1363 or 152331_._25_._peg_._936) or (152331_._25_._peg_._1359 or 152331_._25_._peg_._1360 or 152331_._25_._peg_._1919 or 152331_._25_._peg_._2006 or 152331_._25_._peg_._503 or 152331_._25_._peg_._570 or 152331_._25_._peg_._645 or 152331_._25_._peg_._654 or 152331_._25_._peg_._680 or 152331_._25_._peg_._941)

45. allantoin transport in via proton symport (rxn05682_c)
   H+ [extracellular] + Allantoin [extracellular] ⇌ H+ [cytosol] + Allantoin [cytosol]
   Genes: 152331_._25_._peg_._1107 or 152331_._25_._peg_._432

46. riboflavin transport in via proton symport (rxn05645_c)
   H+ [extracellular] + Riboflavin [extracellular] ⇌ H+ [cytosol] + Riboflavin [cytosol]
   Genes: 152331_._25_._peg_._2129

47. D-alanine transport via proton symport (rxn05494_c), EC 2.A.3.1.-
   H+ [extracellular] + D-Alanine [extracellular] ⇌ H+ [cytosol] + D-Alanine [cytosol]
   Genes: (152331_._25_._peg_._1891 or 152331_._25_._peg_._2214 or 152331_._25_._peg_._777) or (152331_._25_._peg_._1891 or 152331_._25_._peg_._2214 or 152331_._25_._peg_._777)

48. cytosine transport in via proton symport (rxn05527_c)
   H+ [extracellular] + Cytosine [extracellular] ⇌ H+ [cytosol] + Cytosine [cytosol]
   Genes: 152331_._25_._peg_._1107 or 152331_._25_._peg_._432

49. Thiamine transporter (rxn09657_c)
   H+ [extracellular] + Thiamin [extracellular] ⇌ H+ [cytosol] + Thiamin [cytosol]
   Genes: 152331_._25_._peg_._1107 or 152331_._25_._peg_._432

50. L-lysine reversible transport via proton symport (rxn09674_c)
   L-Lysine [extracellular] + H+ [extracellular] ⇌ L-Lysine [cytosol] + H+ [cytosol]
   Genes: 152331_._25_._peg_._1501

51. Glycine betaine transport via ABC system (rxn05181_c), EC 3.A.1.12.-
   H2O [cytosol] + ATP [cytosol] + BET [extracellular] → ADP [cytosol] + Phosphate [cytosol] + H+ [cytosol] + BET [cytosol]
   Genes: ((152331_._25_._peg_._1177 or 152331_._25_._peg_._1562) and (152331_._25_._peg_._1177 or 152331_._25_._peg_._1563) and 152331_._25_._peg_._1561) or 152331_._25_._peg_._1561

52. Gly-Try ABC transporters (rxn12851_c), EC 3.A.1.5.-
   H2O [cytosol] + ATP [cytosol] + Gly-Tyr [extracellular] → ADP [cytosol] + Phosphate [cytosol] + H+ [cytosol] + Gly-Tyr [cytosol]
   Genes: (152331_._25_._peg_._1364 or 152331_._25_._peg_._937 or 152331_._25_._peg_._938) or (152331_._25_._peg_._1362 or 152331_._25_._peg_._940) or (152331_._25_._peg_._1363 or 152331_._25_._peg_._936) or (152331_._25_._peg_._1359 or 152331_._25_._peg_._1360 or 152331_._25_._peg_._1919 or 152331_._25_._peg_._2006 or 152331_._25_._peg_._503 or 152331_._25_._peg_._570 or 152331_._25_._peg_._645 or 152331_._25_._peg_._654 or 152331_._25_._peg_._680 or 152331_._25_._peg_._941)

53. ATP phosphohydrolase (ferric-ion-transporting) (rxn05195_c), EC 3.6.3.30, 7.2.2.e
   H2O [cytosol] + ATP [cytosol] + fe3 [extracellular] → ADP [cytosol] + Phosphate [cytosol] + H+ [cytosol] + fe3 [cytosol]

54. Proton sodium antiport (rxn05209_c)
   H+ [cytosol] + Na+ [extracellular] ⇌ H+ [extracellular] + Na+ [cytosol]
   Genes: (152331_._25_._peg_._1342 or 152331_._25_._peg_._833) or (152331_._25_._peg_._1135 or 152331_._25_._peg_._1867 or 152331_._25_._peg_._1981) or (152331_._25_._peg_._1135 or 152331_._25_._peg_._1867 or 152331_._25_._peg_._1981)

55. manganese transport in via proton symport (rxn05618_c), EC 2.A.55.-.-
   Mn2+ [extracellular] + H+ [extracellular] → Mn2+ [cytosol] + H+ [cytosol]
   Genes: 152331_._25_._peg_._164 or 152331_._25_._peg_._416 or 152331_._25_._peg_._630 or 152331_._25_._peg_._649

56. cobalt transport in/out via permease (no H+) (rxn10474_c)
   Co2+ [cytosol] ⇌ Co2+ [extracellular]
   Genes: 152331_._25_._peg_._163 or 152331_._25_._peg_._1892 or 152331_._25_._peg_._2553

57. arsenobetaine transport in via ABC system (rxn05504_c)
   H2O [cytosol] + ATP [cytosol] + ARSENOBETAINE [extracellular] → ADP [cytosol] + Phosphate [cytosol] + H+ [cytosol] + ARSENOBETAINE [cytosol]
   Genes: (152331_._25_._peg_._1177 or 152331_._25_._peg_._1562) and (152331_._25_._peg_._1177 or 152331_._25_._peg_._1563) and 152331_._25_._peg_._1561

58. L-methionine S-oxide transport via ABC system (rxn05613_c)
   H2O [cytosol] + ATP [cytosol] + L-Methionine S-oxide [extracellular] → ADP [cytosol] + Phosphate [cytosol] + H+ [cytosol] + L-Methionine S-oxide [cytosol]
   Genes: (152331_._25_._peg_._1254 or 152331_._25_._peg_._2293) and (152331_._25_._peg_._1255 or 152331_._25_._peg_._2292)

59. Transport of a-ketoglutarate, extracellular (rxn05493_c), EC 2.A.1.6.-
   2-Oxoglutarate [extracellular] + H+ [extracellular] ⇌ 2-Oxoglutarate [cytosol] + H+ [cytosol]
   Genes: 152331_._25_._peg_._624

60. Mercury (Hg+2) ABC transporter (rxn10343_c)
   H2O [cytosol] + ATP [cytosol] + Hg2+ [cytosol] → ADP [cytosol] + Phosphate [cytosol] + H+ [cytosol] + Hg2+ [extracellular]
   Genes: 152331_._25_._peg_._1455 or 152331_._25_._peg_._448 or 152331_._25_._peg_._600

61. oligopeptide-transporting ATPase (rxn05544_c), EC 3.6.3.23, 3.A.1.5.-
   H2O [cytosol] + ATP [cytosol] + Ala-Leu [extracellular] → ADP [cytosol] + Phosphate [cytosol] + H+ [cytosol] + Ala-Leu [cytosol]
   Genes: (152331_._25_._peg_._1364 or 152331_._25_._peg_._937 or 152331_._25_._peg_._938) or (152331_._25_._peg_._1362 or 152331_._25_._peg_._940) or (152331_._25_._peg_._1363 or 152331_._25_._peg_._936) or (152331_._25_._peg_._1359 or 152331_._25_._peg_._1360 or 152331_._25_._peg_._1919 or 152331_._25_._peg_._2006 or 152331_._25_._peg_._503 or 152331_._25_._peg_._570 or 152331_._25_._peg_._645 or 152331_._25_._peg_._654 or 152331_._25_._peg_._680 or 152331_._25_._peg_._941)

62. oligopeptide-transporting ATPase (rxn05537_c), EC 3.6.3.23
   H2O [cytosol] + ATP [cytosol] + gly-asp-L [extracellular] → ADP [cytosol] + Phosphate [cytosol] + H+ [cytosol] + gly-asp-L [cytosol]
   Genes: (152331_._25_._peg_._1364 or 152331_._25_._peg_._937 or 152331_._25_._peg_._938) or (152331_._25_._peg_._1362 or 152331_._25_._peg_._940) or (152331_._25_._peg_._1363 or 152331_._25_._peg_._936) or (152331_._25_._peg_._1359 or 152331_._25_._peg_._1360 or 152331_._25_._peg_._1919 or 152331_._25_._peg_._2006 or 152331_._25_._peg_._503 or 152331_._25_._peg_._570 or 152331_._25_._peg_._645 or 152331_._25_._peg_._654 or 152331_._25_._peg_._680 or 152331_._25_._peg_._941)

63. cytochrome oxidase bd (menaquinol-8: 2 protons) (rxn10806_c)
   0.5 O2 [cytosol] + 2 H+ [cytosol] + Menaquinol 8 [cytosol] → H2O [cytosol] + 2 H+ [extracellular] + Menaquinone 8 [cytosol]
   Genes: 152331_._25_._peg_._1624 or 152331_._25_._peg_._1625

64. Hypoxanthine ion-coupled transport (rxn05201_c)
   H+ [extracellular] + HYXN [extracellular] ⇌ H+ [cytosol] + HYXN [cytosol]
   Genes: 152331_._25_._peg_._972

65. Crotono-betaine ABC transport (rxn05192_c)
   H2O [cytosol] + ATP [cytosol] + crotonobetaine [extracellular] → ADP [cytosol] + Phosphate [cytosol] + H+ [cytosol] + crotonobetaine [cytosol]
   Genes: (152331_._25_._peg_._1177 or 152331_._25_._peg_._1562) and (152331_._25_._peg_._1177 or 152331_._25_._peg_._1563) and 152331_._25_._peg_._1561

66. Dipeptide transport via ABC system (gly-pro-L) (rxn05538_c), EC 3.A.1.5.-
   H2O [cytosol] + ATP [cytosol] + gly-pro-L [extracellular] → ADP [cytosol] + Phosphate [cytosol] + H+ [cytosol] + gly-pro-L [cytosol]
   Genes: (152331_._25_._peg_._1364 or 152331_._25_._peg_._937 or 152331_._25_._peg_._938) or (152331_._25_._peg_._1362 or 152331_._25_._peg_._940) or (152331_._25_._peg_._1363 or 152331_._25_._peg_._936) or (152331_._25_._peg_._1359 or 152331_._25_._peg_._1360 or 152331_._25_._peg_._1919 or 152331_._25_._peg_._2006 or 152331_._25_._peg_._503 or 152331_._25_._peg_._570 or 152331_._25_._peg_._645 or 152331_._25_._peg_._654 or 152331_._25_._peg_._680 or 152331_._25_._peg_._941)

67. Gly-Leu ABC transporters (rxn12849_c), EC 3.A.1.5.-
   H2O [cytosol] + ATP [cytosol] + Gly-Leu [extracellular] → ADP [cytosol] + Phosphate [cytosol] + H+ [cytosol] + Gly-Leu [cytosol]
   Genes: (152331_._25_._peg_._1364 or 152331_._25_._peg_._937 or 152331_._25_._peg_._938) or (152331_._25_._peg_._1362 or 152331_._25_._peg_._940) or (152331_._25_._peg_._1363 or 152331_._25_._peg_._936) or (152331_._25_._peg_._1359 or 152331_._25_._peg_._1360 or 152331_._25_._peg_._1919 or 152331_._25_._peg_._2006 or 152331_._25_._peg_._503 or 152331_._25_._peg_._570 or 152331_._25_._peg_._645 or 152331_._25_._peg_._654 or 152331_._25_._peg_._680 or 152331_._25_._peg_._941)

68. Biotin ABC transporter (rxn05223_c)
   H2O [cytosol] + ATP [cytosol] + BIOT [extracellular] → ADP [cytosol] + Phosphate [cytosol] + H+ [cytosol] + BIOT [cytosol]
   Genes: 152331_._25_._peg_._1583

69. O2 transport via diffusion (rxn05468_c)
   O2 [extracellular] ⇌ O2 [cytosol]

70. Dipeptide transport via ABC system (gly-glu) (rxn05534_c)
   H2O [cytosol] + ATP [cytosol] + gly-glu-L [extracellular] → ADP [cytosol] + Phosphate [cytosol] + H+ [cytosol] + gly-glu-L [cytosol]
   Genes: (152331_._25_._peg_._1364 or 152331_._25_._peg_._937 or 152331_._25_._peg_._938) or (152331_._25_._peg_._1362 or 152331_._25_._peg_._940) or (152331_._25_._peg_._1363 or 152331_._25_._peg_._936) or (152331_._25_._peg_._1359 or 152331_._25_._peg_._1360 or 152331_._25_._peg_._1919 or 152331_._25_._peg_._2006 or 152331_._25_._peg_._503 or 152331_._25_._peg_._570 or 152331_._25_._peg_._645 or 152331_._25_._peg_._654 or 152331_._25_._peg_._680 or 152331_._25_._peg_._941)

71. oligopeptide-transporting ATPase (rxn05540_c), EC 3.6.3.23, 3.A.1.5.-
   H2O [cytosol] + ATP [cytosol] + Ala-Gln [extracellular] → ADP [cytosol] + Phosphate [cytosol] + H+ [cytosol] + Ala-Gln [cytosol]
   Genes: (152331_._25_._peg_._1364 or 152331_._25_._peg_._937 or 152331_._25_._peg_._938) or (152331_._25_._peg_._1362 or 152331_._25_._peg_._940) or (152331_._25_._peg_._1363 or 152331_._25_._peg_._936) or (152331_._25_._peg_._1359 or 152331_._25_._peg_._1360 or 152331_._25_._peg_._1919 or 152331_._25_._peg_._2006 or 152331_._25_._peg_._503 or 152331_._25_._peg_._570 or 152331_._25_._peg_._645 or 152331_._25_._peg_._654 or 152331_._25_._peg_._680 or 152331_._25_._peg_._941)

72. Uracil permease (rxn05197_c), EC 2.A.40.-.-
   H+ [extracellular] + Uracil [extracellular] ⇌ H+ [cytosol] + Uracil [cytosol]
   Genes: (152331_._25_._peg_._1107 or 152331_._25_._peg_._432) or 152331_._25_._peg_._1300

73. ATP phosphohydrolase (polar-amino-acid-importing) (rxn05155_c), EC 3.6.3.21, 7.4.2.1
   H2O [cytosol] + ATP [cytosol] + L-Glutamine [extracellular] → ADP [cytosol] + Phosphate [cytosol] + L-Glutamine [cytosol] + H+ [cytosol]
   Genes: 152331_._25_._peg_._1349

74. Dipeptide transport via ABC system (met-ala) (rxn05536_c), EC 3.A.1.5.-
   H2O [cytosol] + ATP [cytosol] + met-L-ala-L [extracellular] → ADP [cytosol] + Phosphate [cytosol] + H+ [cytosol] + met-L-ala-L [cytosol]
   Genes: (152331_._25_._peg_._1364 or 152331_._25_._peg_._937 or 152331_._25_._peg_._938) or (152331_._25_._peg_._1362 or 152331_._25_._peg_._940) or (152331_._25_._peg_._1363 or 152331_._25_._peg_._936) or (152331_._25_._peg_._1359 or 152331_._25_._peg_._1360 or 152331_._25_._peg_._1919 or 152331_._25_._peg_._2006 or 152331_._25_._peg_._503 or 152331_._25_._peg_._570 or 152331_._25_._peg_._645 or 152331_._25_._peg_._654 or 152331_._25_._peg_._680 or 152331_._25_._peg_._941)

75. Dipeptide transport via ABC system (gly-asn) (rxn05546_c), EC 3.A.1.5.-
   H2O [cytosol] + ATP [cytosol] + gly-asn-L [extracellular] → ADP [cytosol] + Phosphate [cytosol] + H+ [cytosol] + gly-asn-L [cytosol]
   Genes: (152331_._25_._peg_._1364 or 152331_._25_._peg_._937 or 152331_._25_._peg_._938) or (152331_._25_._peg_._1362 or 152331_._25_._peg_._940) or (152331_._25_._peg_._1363 or 152331_._25_._peg_._936) or (152331_._25_._peg_._1359 or 152331_._25_._peg_._1360 or 152331_._25_._peg_._1919 or 152331_._25_._peg_._2006 or 152331_._25_._peg_._503 or 152331_._25_._peg_._570 or 152331_._25_._peg_._645 or 152331_._25_._peg_._654 or 152331_._25_._peg_._680 or 152331_._25_._peg_._941)

76. Potassium uptake (rxn05206_c), EC 1.A.1.-.-
   K+ [extracellular] ⇌ K+ [cytosol]
   Genes: 152331_._25_._peg_._2227

77. Lactose transport via proton symport (rxn10169_c)
   H+ [extracellular] + LACT [extracellular] ⇌ H+ [cytosol] + LACT [cytosol]
   Genes: 152331_._25_._peg_._1318

78. oligopeptide-transporting ATPase (rxn05543_c), EC 3.6.3.23, 3.A.1.5.-
   H2O [cytosol] + ATP [cytosol] + Ala-His [extracellular] → ADP [cytosol] + Phosphate [cytosol] + H+ [cytosol] + Ala-His [cytosol]
   Genes: (152331_._25_._peg_._1364 or 152331_._25_._peg_._937 or 152331_._25_._peg_._938) or (152331_._25_._peg_._1362 or 152331_._25_._peg_._940) or (152331_._25_._peg_._1363 or 152331_._25_._peg_._936) or (152331_._25_._peg_._1359 or 152331_._25_._peg_._1360 or 152331_._25_._peg_._1919 or 152331_._25_._peg_._2006 or 152331_._25_._peg_._503 or 152331_._25_._peg_._570 or 152331_._25_._peg_._645 or 152331_._25_._peg_._654 or 152331_._25_._peg_._680 or 152331_._25_._peg_._941)

79. thiamine transport via ABC system (rxn05177_c), EC 7.6.2.p
   H2O [cytosol] + ATP [cytosol] + Thiamin [extracellular] → ADP [cytosol] + Phosphate [cytosol] + H+ [cytosol] + Thiamin [cytosol]
   Genes: 152331_._25_._peg_._1219 and 152331_._25_._peg_._1220

80. CO2 transporter via diffusion (rxn05467_c)
   CO2 [extracellular] ⇌ CO2 [cytosol]

81. Dinucleoside transport (dGTP) (rxn12648_c)
   dGTP [extracellular] → dGTP [cytosol]

82. 4-Hydroxybenzoate transport via proton symport (rxn12549_c)
   H+ [extracellular] + 4-Hydroxybenzoate [extracellular] → H+ [cytosol] + 4-Hydroxybenzoate [cytosol]

83. Heme transport via ABC system (rxn05148_c)
   H2O [cytosol] + ATP [cytosol] + Heme [extracellular] → ADP [cytosol] + Phosphate [cytosol] + Heme [cytosol] + H+ [cytosol]

84. spermidine transport via ABC system (rxn05175_c), EC 3.6.3.31
   H2O [cytosol] + ATP [cytosol] + Spermidine [extracellular] → ADP [cytosol] + Phosphate [cytosol] + H+ [cytosol] + Spermidine [cytosol]

85. folate transport via proton simport (rxn05255_c)
   H+ [extracellular] + Folate [extracellular] → H+ [cytosol] + Folate [cytosol]

86. sulfate transport in via proton symport (rxn05651_c), EC 2.A.53.-.-
   Sulfate [extracellular] + H+ [extracellular] → Sulfate [cytosol] + H+ [cytosol]

87. Pantothenate sodium symporter (rxn10180_c)
   PAN [extracellular] + Na+ [extracellular] → PAN [cytosol] + Na+ [cytosol]

88. Menaquinone transport (rxn12664_c)
   Menaquinone 7 [extracellular] → Menaquinone 7 [cytosol]

89. Octadecanoate transport via proton symport (rxn10161_c)
   H+ [extracellular] + ocdca [extracellular] → H+ [cytosol] + ocdca [cytosol]

90. Branched chain amino acid:H+ symporter (Isoleucine) (rxn05244_c)
   H+ [extracellular] + L-Isoleucine [extracellular] → H+ [cytosol] + L-Isoleucine [cytosol]

91. chlorideion transport out via diffusion (rxn10473_c)
   Cl- [extracellular] → Cl- [cytosol]

92. NMN permease (rxn10181_c)
   Nicotinamide ribonucleotide [extracellular] → Nicotinamide ribonucleotide [cytosol]

93. NADH dehydrogenase (demethylmenaquinone-8 & 2.8 protons) (rxn10124_c), EC 1.6.5.3
   NAD [cytosol] + 2.8 H+ [extracellular] + 2-Demethylmenaquinol 8 [cytosol] → NADH [cytosol] + 3.8 H+ [cytosol] + 2-Demethylmenaquinone 8 [cytosol]

94. calcium transport in/out via proton antiporter (rxn05514_c), EC 2.A.19.-.-
   Ca2+ [extracellular] + H+ [cytosol] → Ca2+ [cytosol] + H+ [extracellular]

95. L-valine transport in via proton symport (rxn05669_c)
   H+ [extracellular] + L-Valine [extracellular] → H+ [cytosol] + L-Valine [cytosol]

96. Copper transport via ABC system (rxn10481_c)
   H2O [cytosol] + ATP [cytosol] + Cu2+ [extracellular] → ADP [cytosol] + Phosphate [cytosol] + Cu2+ [cytosol] + H+ [cytosol]
   Genes: 152331_._25_._peg_._1455 or 152331_._25_._peg_._448 or 152331_._25_._peg_._600

97. Copper-transporting ATPase (rxn05528_c), EC 3.6.3.-, 3.6.3.4, 3.A.3.-.-
   H2O [cytosol] + ATP [cytosol] + Cu2+ [cytosol] → ADP [cytosol] + Phosphate [cytosol] + Cu2+ [extracellular] + H+ [cytosol]
   Genes: 152331_._25_._peg_._1455 or 152331_._25_._peg_._448 or 152331_._25_._peg_._600

98. Mg2+-importing ATPase (rxn10571_c), EC 3.6.3.2, 7.2.2.m
   H2O [cytosol] + ATP [cytosol] + Mg [extracellular] → ADP [cytosol] + Phosphate [cytosol] + H+ [cytosol] + Mg [cytosol]

99. magnesium transport in/out via permease (no H+) (rxn05616_c), EC 1.A.35.-.-
   Mg [cytosol] ⇌ Mg [extracellular]
   Genes: 152331_._25_._peg_._163 or 152331_._25_._peg_._1892 or 152331_._25_._peg_._2553